Taurine and hypotaurine metabolism in Mycobacterium canettii CIPT 140070010
Subsystem of Path2Models BMID000000142841, a genome-scale metabolic model of Mycobacterium canettii CIPT 140070010. It holds 8 reactions and 11 genes.
The model assigns no subsystems; reactions are grouped by the KEGG pathway of their KEGG reaction, so a group may be only a fragment of its pathway. Arrows are two-way because the pipeline did not curate directions.

1. L-Alanine:NAD+ oxidoreductase (deaminating), EC 1.4.1.1
   H2O + L-alanine zwitterion + NAD(+) ⇌ H(+) + NADH(2-) + NH4(+) + pyruvate  (intracellular)
   Genes: BN42_40760 or BN42_20066
   KEGG R00396

2. L-glutamate:NAD+ oxidoreductase (deaminating), EC 1.4.1.2, 1.4.1.3, 1.4.1.4
   H2O + NAD(+) + L-glutamate ⇌ H(+) + NADH(2-) + NH4(+) + 2-oxoglutarate  (intracellular)
   Genes: BN42_40426 or BN42_90392 or BN42_90393
   KEGG R00243

3. Taurine, 2-oxoglutarate:O2 oxidoreductase (sulfite-forming), EC 1.14.11.17
   CO(2) + ammonioacetaldehyde + succinate(2-) + HSO(3)(-) ⇌ 2-oxoglutarate + taurine + dioxygen  (intracellular)
   Genes: BN42_50064
   KEGG R05320

4. 3-Sulfo-L-alanine carboxy-lyase (taurine-forming), EC 4.1.1.-, 4.1.1.15, 4.1.1.29
   H(+) + L-cysteate(1-) ⇌ CO(2) + taurine  (intracellular)
   Genes: BN42_50108
   KEGG R01682

5. 3-Sulfino-L-alanine carboxy-lyase, EC 4.1.1.15, 4.1.1.29
   H(+) + 3-sulfino-L-alanine ⇌ CO(2) + hypotaurine zwitterion  (intracellular)
   Genes: BN42_50108
   KEGG R02466

6. (5-L-glutamyl)-peptide:taurine 5-glutamyltransferase, EC 2.3.2.2
   taurine + (5-L-Glutamyl)-peptide ⇌ a peptide + 5-Glutamyl-taurine  (intracellular)
   Genes: BN42_20532 or BN42_40330
   KEGG R01687

7. acetyl-CoA:phosphate acetyltransferase, EC 2.3.1.8
   CoA + acetyl phosphate(2-) ⇌ acetyl-CoA(4-) + phosphate  (intracellular)
   Genes: BN42_20129
   KEGG R00230

8. ATP:acetate phosphotransferase, EC 2.7.2.1, 2.7.2.15
   acetyl phosphate(2-) + ADP ⇌ acetate + ATP  (intracellular)
   Genes: BN42_20130
   KEGG R00315

Genes: BN42_40760, BN42_20066, BN42_40426, BN42_90392, BN42_90393, BN42_50064, BN42_20129, BN42_50108, BN42_20532, BN42_40330, BN42_20130